A KEGG organism pathway
Organism: Streptococcus pneumoniae gamPNI0373 (virulent serotype 1) (Prokaryotes > Bacteria > Bacilli > Streptococcus)
Projected from a reference pathway through KEGG orthologs, so not all of it need apply to this organism.

Reactions:
  Phosphatidate => CDP-diacylglycerol. CTP + Phosphatidate <=> Diphosphate + CDP-diacylglycerol (R01799, EC 2.7.7.41). Catalysed by phosphatidate cytidylyltransferase: cdsA (HMPREF1038_00318).
  sn-Glycero-3-phosphocholine => sn-Glycerol 3-phosphate + Choline. sn-Glycero-3-phosphocholine + H2O <=> Choline + sn-Glycerol 3-phosphate (R01030, EC 3.1.4.46). Catalysed by glycerophosphoryl diester phosphodiesterase: HMPREF1038_01014.
  sn-Glycerol 3-phosphate <=> Glycerone phosphate. sn-Glycerol 3-phosphate + NAD+ <=> Glycerone phosphate + NADH + H+ (R00842, EC 1.1.1.94). Catalysed by glycerol-3-phosphate dehydrogenase (NAD(P)+): HMPREF1038_02100.
  1-Acyl-sn-glycerol 3-phosphate => Phosphatidate. Phosphatidate + CoA <=> 1-Acyl-sn-glycerol 3-phosphate + Acyl-CoA (R02241, EC 2.3.1.51). Catalysed by 1-acyl-sn-glycerol-3-phosphate acyltransferase: HMPREF1038_01610.
  sn-Glycerol 3-phosphate <=> Glycerone phosphate. sn-Glycerol 3-phosphate + NADP+ <=> Glycerone phosphate + NADPH + H+ (R00844, EC 1.1.1.94). Catalysed by glycerol-3-phosphate dehydrogenase (NAD(P)+): HMPREF1038_02100.
  sn-Glycerol 3-phosphate <=> Glycerone phosphate. sn-Glycerol 3-phosphate + Oxygen <=> Glycerone phosphate + Hydrogen peroxide (R00846, EC 1.1.3.21). Catalysed by alpha-glycerophosphate oxidase: HMPREF1038_02192.
  sn-Glycerol 3-phosphate => 1-Acyl-sn-glycerol 3-phosphate. Acyl phosphate + sn-Glycerol 3-phosphate <=> 1-Acyl-sn-glycerol 3-phosphate + Orthophosphate (R12241, EC 2.3.1.275). Catalysed by acyl phosphate:glycerol-3-phosphate acyltransferase: HMPREF1038_00863.
  sn-Glycero-3-phosphoethanolamine => Ethanolamine + sn-Glycerol 3-phosphate. sn-Glycero-3-phosphoethanolamine + H2O <=> Ethanolamine + sn-Glycerol 3-phosphate (R01470, EC 3.1.4.46). Catalysed by glycerophosphoryl diester phosphodiesterase: HMPREF1038_01014.
  CDP-diacylglycerol => Phosphatidylglycerophosphate. CDP-diacylglycerol + sn-Glycerol 3-phosphate <=> CMP + Phosphatidylglycerophosphate (R01801, EC 2.7.8.5). Catalysed by CDP-diacylglycerol---glycerol-3-phosphate 3-phosphatidyltransferase: HMPREF1038_02230.
  Phosphatidylglycerol => Cardiolipin. 2 Phosphatidylglycerol <=> Cardiolipin + Glycerol (R07390, EC 2.7.8.-). Catalysed by cardiolipin synthase A/B: cls (HMPREF1038_00257).

Name of this pathway: Glycerophospholipid metabolism - Streptococcus pneumoniae gamPNI0373 (virulent serotype 1)
KEGG pathway spng00564
Class: Metabolism > Lipid metabolism
